One subsystem of AGORA2 Salmonella enterica subsp enterica serovar Enteritidis str CDC 2010K 0956, a genome-scale metabolic model of Salmonella enterica subsp enterica serovar Enteritidis str CDC 2010K 0956, version 2.01: 9 reactions and 13 genes.

reaction | equation | compartment | EC | gene rule | PMID
glutamate racemase | D-Glutamate <=> L-glutamate | cytosol | 5.1.1.3 | 886723.3.2045.peg | -
L-Alanine Transaminase | 2-Oxoglutarate + L-alanine <=> L-glutamate + Pyruvate | cytosol | 2.6.1.2 | 886723.3.322.peg | -
Glutamine Synthetase | ATP + L-glutamate + Ammonium => ADP + L-glutamine + proton + hydrogenphosphate | cytosol | 6.3.1.2 | 886723.3.1905_18.peg | -
glutaminase | L-glutamine + Water => L-glutamate + Ammonium | cytosol | 1.4.1.13, 1.4.7.1, 3.5.1.2, 3.5.1.38, 4.3.3.6, 6.3.4.2, 6.3.5.2, 6.3.5.4, 6.3.5.5 | 886723.3.2855.peg | -
L-Glutamate:NADP+ oxidoreductase (transaminating) | 2 L-glutamate + Nicotinamide adenine dinucleotide phosphate <=> 2-Oxoglutarate + L-glutamine + proton + Nicotinamide adenine dinucleotide phosphate - reduced | cytosol | 1.4.1.13 | SEEE0956_RS29740 and (SEEE0956_RS24500 or SEEE0956_RS26345 or SEEE0956_RS29745) | -
4-aminobutyrate transaminase | 4-Aminobutanoate + 2-Oxoglutarate => L-glutamate + Succinic semialdehyde | cytosol | 2.6.1.19 | SEEE0956_RS26750 | -
glutamate synthase (NADH2) | 2-Oxoglutarate + L-glutamine + proton + Nicotinamide adenine dinucleotide - reduced => 2 L-glutamate + Nicotinamide adenine dinucleotide | cytosol | 1.4.1.13 | 886723.3.1158_1.peg or 886723.3.1159_2.peg or 886723.3.62_2.peg | -
1-pyrroline-5-carboxylate dehydrogenase | 1-Pyrroline-5-carboxylate + 2 Water + Nicotinamide adenine dinucleotide => L-glutamate + proton + Nicotinamide adenine dinucleotide - reduced | cytosol | 1.5.1.12 | SEEE0956_RS34155 | -
1-pyrroline-5-carboxylate dehydrogenase | L-Glutamate 5-semialdehyde + Water + Nicotinamide adenine dinucleotide => L-glutamate + 2 proton + Nicotinamide adenine dinucleotide - reduced | cytosol | 1.5.1.12 | SEEE0956_RS34155 | -

Genes: SEEE0956_RS26750, 886723.3.322.peg, 886723.3.1905_18.peg, 886723.3.2855.peg, SEEE0956_RS29740, SEEE0956_RS24500, SEEE0956_RS26345, SEEE0956_RS29745, 886723.3.2045.peg, 886723.3.1158_1.peg, 886723.3.1159_2.peg, 886723.3.62_2.peg, SEEE0956_RS34155

Subsystem: Glutamate metabolism